Methionine and cysteine metabolism in Escherichia coli E101
Subsystem of AGORA2 Escherichia coli E101, a genome-scale metabolic model of Escherichia coli E101, version 2.01. It holds 30 reactions and 41 genes.

1. homoserine O-succinyltransferase, EC 2.3.1.46
   L-homoserine + Succinyl-CoA => CoA + O-Succinyl-L-homoserine  (cytosol)
   Genes: 550685.3.414.peg

2. O-succinylhomoserine lyase reversible, EC 4.2.99.9
   L-cysteine + O-Succinyl-L-homoserine <=> L-cystathionine + H+ + Succinate  (cytosol)
   Genes: ESOG_RS08440 or WP_001362443.1

3. cystathionine b-lyase, EC 4.4.1.8
   L-cystathionine + H2O => L-homocysteine + Ammonium + Pyruvate  (cytosol)
   Genes: 550685.3.601_12.peg

4. Adenosylhomocysteinase, EC 3.3.1.1
   S-Adenosyl-L-homocysteine + H2O <=> Adenosine + L-homocysteine  (cytosol)
   Genes: WP_000997100.1

5. Cystathionine Beta-Synthase, EC 4.2.1.22
   L-homocysteine + L-serine => L-cystathionine + H2O  (cytosol)
   Genes: 550685.3.4142_5.peg or 550685.3.4148_7.peg

6. Methionine Synthase, EC 2.1.1.13
   5-Methyltetrahydrofolate + L-homocysteine => H+ + L-methionine + 5,6,7,8-Tetrahydrofolate  (cytosol)
   Genes: 550685.3.408.peg

7. Methionine Adenosyltransferase, EC 2.5.1.6
   ATP + H2O + L-methionine => S-Adenosyl-L-methionine + phosphate + Diphosphate  (cytosol)
   Genes: ESOG_RS03550

8. Methyltransferase, EC 2.1.1.-
   5 Methyltetrahydropteroyltri L glutamate + S-Adenosyl-L-homocysteine + H+ <=> S-Adenosyl-L-methionine + Tetrahydropteroyltri L glutamate  (cytosol)
   Genes: ESOG_RS04715

9. S-adenosyl-L-methionine:(S)-coclaurine-N-methyltransferase
   S-Adenosyl-L-methionine + (S)-Coclaurine <=> S-Adenosyl-L-homocysteine + H+ + (S)-N-Methylcoclaurine  (cytosol)
   Genes: WP_001286584.1 or ESOG_RS20715

10. S-adenosylhomocysteine nucleosidase reversible, EC 3.2.2.9
   S-Adenosyl-L-homocysteine + H2O <=> Adenine + S-Ribosyl-L-homocysteine  (cytosol)
   Genes: ESOG_RS13475 and ESOG_RS13475

11. S-ribosylhomocysteine cleavage enzyme, EC 4.4.1.21
   S-Ribosyl-L-homocysteine => 4,5-dihydroxy-2,3-pentanedione + L-homocysteine  (cytosol)
   Genes: WP_001130211.1 or ESOG_RS06340

12. 5 methyltetrahydropteroyltriglutamate homocysteine S methyltransferase, EC 2.1.1.14
   5 Methyltetrahydropteroyltri L glutamate + L-homocysteine => L-methionine + Tetrahydropteroyltri L glutamate  (cytosol)
   Genes: 550685.3.4030_18.peg

13. methionine g lyase, EC 4.4.1.11
   H2O + L-methionine => 2-Oxobutanoate + Methanethiol + Ammonium  (cytosol)
   Genes: ESOG_RS06530

14. O-succinylhomoserine lyase (elimination), reversible, EC 4.2.99.9
   H2O + O-Succinyl-L-homoserine <=> 2-Oxobutanoate + H+ + Ammonium + Succinate  (cytosol)
   Genes: ESOG_RS08440 or WP_001362443.1

15. L-methionine methanethiol-lyase
   L-methionine <=> 2-Aminobut-2-enoate + Methanethiol  (cytosol)
   Genes: ESOG_RS06530

16. L-methionine-S-oxide reductase, reversible, EC 1.8.4.13, 1.8.4.14
   L-Methionine Sulfoxide + Reduced thioredoxin <=> H2O + L-methionine + Oxidized thioredoxin  (cytosol)
   Genes: ESOG_RS23020

17. cysteine synthase (Thiosulfate), EC 2.5.1.47
   O-Acetyl-L-serine + Reduced thioredoxin + thiosulfate(2-) <=> Acetate + L-cysteine + H+ + Sulfite + Oxidized thioredoxin  (cytosol)
   Genes: ESOG_RS04140

18. Cysteine Desulfhydrase, EC 4.4.1.1
   L-cysteine + H2O => Hydrogen sulfide + Ammonium + Pyruvate  (cytosol)
   Genes: WP_001302355.1 or ESOG_RS17470

19. cysteine synthase, EC 2.5.1.47
   O-Acetyl-L-serine + Hydrogen sulfide => Acetate + L-cysteine + H+  (cytosol)
   Genes: 550685.3.4142_5.peg or 550685.3.4148_7.peg

20. Cysteine Transaminase, EC 2.6.1.1, 2.6.1.3
   2-Oxoglutarate + L-cysteine <=> L-glutamate + 3-mercaptopyruvate  (cytosol)
   Genes: WP_000612044.1

21. 2-keto-4-methylthiobutyrate transamination, EC 2.6.1.5, 2.6.1.57
   2-keto-4-methylthiobutyrate + L-glutamate => 2-Oxoglutarate + L-methionine  (cytosol)
   Genes: ESOG_RS12460

22. 3-Mercaptopyruvate:Cyanide Sulfurtransferase, EC 2.8.1.2
   3-mercaptopyruvate + Sulfite => Pyruvate + thiosulfate(2-)  (cytosol)
   Genes: ESOG_RS07270 or WP_000951213.1

23. 3-sulfolactate bisulfite-lyase
   3-Sulfolactate <=> H+ + Pyruvate + Sulfite  (cytosol)
   Genes: WP_001237796.1 or ESOG_RS21210

24. 3-Mercaptolactate:NAD+ Oxidoreductase, EC 1.1.1.27
   3-Mercaptolactate + NAD+ <=> H+ + 3-mercaptopyruvate + NADH  (cytosol)
   Genes: ESOG_RS05335

25. 3-Mercaptopyruvate Sulfurtransferase, EC 2.8.1.2
   hydrogen cyanide + 3-mercaptopyruvate => H+ + Pyruvate + thiocyanate  (cytosol)
   Genes: WP_000951213.1 or ESOG_RS07270

26. O-Acetyl-L-homoserine succinate-lyase (adding cysteine), EC 2.5.1.48
   O-Acetyl-L-homoserine + L-cysteine => Acetate + L-cystathionine + H+  (cytosol)
   Genes: 550685.3.3259.peg

27. S-adenosyl-L-methionine:S-adenosyl-L-methionine 3-amino-3-carboxypropyltransferase
   3 S-Adenosyl-L-methionine <=> 3 5-Methylthioadenosine + 4 H+ + Nicotianamine  (cytosol)
   Genes: ESOG_RS04140

28. RE3009C
   Phosphoadenosine phosphosulfate + Reduced thioredoxin => 2 H+ + adenosine 3,5-bismonophosphate(4-) + Sulfite + Oxidized thioredoxin  (cytosol)
   Genes: (unknown gene and ESOG_RS14205) or (WP_000526506.1 or WP_000534671.1 or WP_000213028.1)

29. Serine acetyltransferase (EC 2.3.1.30)
   Acetyl-CoA + L-serine => O-Acetyl-L-serine + CoA  (cytosol)
   Genes: 550685.3.2992_4.peg or 550685.3.3425_1.peg or 550685.3.3912_1.peg

30. L-Serine Ammonia-Lyase Ec:4.3.1.17
   L-serine => Ammonium + Pyruvate  (cytosol)
   Genes: WP_000624298.1 or WP_000622105.1 or ((ESOG_RS07040 or ESOG_RS14390 or ESOG_RS17955) and (ESOG_RS14390 or ESOG_RS17955 or ESOG_RS07040))

Genes: ESOG_RS04715, WP_000997100.1, ESOG_RS13475, WP_001286584.1, ESOG_RS20715, ESOG_RS04140, WP_001302355.1, ESOG_RS17470, 550685.3.4142_5.peg, 550685.3.4148_7.peg, WP_000612044.1, 550685.3.601_12.peg, ESOG_RS07270, WP_000951213.1, 550685.3.414.peg, ESOG_RS05335, ESOG_RS03550, 550685.3.3259.peg, ESOG_RS06530, 550685.3.408.peg, ESOG_RS23020, 550685.3.4030_18.peg, ESOG_RS14205, WP_000526506.1, WP_000534671.1, WP_000213028.1, WP_001130211.1, ESOG_RS06340, 550685.3.2992_4.peg, 550685.3.3425_1.peg, 550685.3.3912_1.peg, ESOG_RS08440, WP_001362443.1, WP_001237796.1, ESOG_RS21210, ESOG_RS12460, WP_000624298.1, WP_000622105.1, ESOG_RS07040, ESOG_RS14390, ESOG_RS17955